One subsystem of C_beijerinckii_791 (DriesClose/Validation-PaRMMoSaHN), a genome-scale metabolic model of an organism or community that the file does not name: 6 reactions and 8 genes.

1. N6-(L-1,3-Dicarboxypropyl)-L-lysine:NADP+ oxidoreductase (L-lysine-forming), EC 1.5.1.8
   H2O + NADP + Saccharopine <=> H+ + 2-Oxoglutarate + NADPH + L-Lysine  (cytosol)

2. L-2-Aminoadipate:2-oxoglutarate aminotransferase, EC 2.6.1.39
   2-Oxoglutarate + L-2-Aminoadipate <=> L-Glutamate + 2-Oxoadipate  (cytosol)
   Genes: HFBJIN_10830 or HFBJIN_20520 or HFBJIN_21725

3. N6-(L-1,3-Dicarboxypropyl)-L-lysine:NAD+ oxidoreductase, EC 1.5.1.9
   H2O + NAD + Saccharopine <=> H+ + NADH + L-Glutamate + 2-Aminoadipate 6-semialdehyde  (cytosol)
   Genes: HFBJIN_22495

4. L-2-Aminoadipate-6-semialdehyde:NAD+ 6-oxidoreductase, EC 1.2.1.31
   H2O + NAD + 2-Aminoadipate 6-semialdehyde <=> 2 H+ + NADH + L-2-Aminoadipate  (cytosol)
   Genes: HFBJIN_04055 or HFBJIN_11770 or HFBJIN_13430 or HFBJIN_25270

5. L-2-Aminoadipate-6-semialdehyde:NADP+ 6-oxidoreductase, EC 1.2.1.31
   H2O + NADP + 2-Aminoadipate 6-semialdehyde <=> 2 H+ + NADPH + L-2-Aminoadipate  (cytosol)
   Genes: HFBJIN_04055 or HFBJIN_11770 or HFBJIN_13430 or HFBJIN_25270

6. L-2-Aminoadipate-6-semialdehyde:NAD(P)+ 6-oxidoreductase, EC 1.2.1.31
   PPi + alpha-Aminoadipoyl-C6-AMP => ATP + L-2-Aminoadipate  (cytosol)
   Genes: HFBJIN_04055 or HFBJIN_11770 or HFBJIN_13430 or HFBJIN_25270

Genes: HFBJIN_10830, HFBJIN_20520, HFBJIN_21725, HFBJIN_22495, HFBJIN_04055, HFBJIN_11770, HFBJIN_13430, HFBJIN_25270

Subsystem: L-lysine degradation XI (mammalian)